Exchange in Chlamydomonas reinhardtii
Subsystem of Model Exported from COBRA Toolbox (arendma/COMMIT), a genome-scale metabolic model of Chlamydomonas reinhardtii. It holds 55 reactions.

Boundary reactions, extra-organism, both ways: H+; H2O; Phosphate; Ammonium; Sulfate; Fe2+; Magnesium; Sodium; photon (380 to 750 nm, visible spectrum); O2; CO2.

Boundary reactions, extra-organism, leaves the system: Nitrate; Fe3+; Bicarbonate; Acetate; D-Ribose; Nitrite; L-Histidine; Urea; acetamide; Guanine; Adenine; Allantoate; Allantoin; Hypoxanthine; L-Ornithine; L-Glutamine; Urate; L-Leucine; L-Arginine; HSO3-; Sulfur; Selenite; Ethanol; Formate; H2; Glycolate; Succinate; D-Lactate; 6-Mercaptopurine; Thioguanine; Tegafur; 5-Fluorouracil; Citalopram; Lidocaine; Ascorbate; Xanthine; Uracil; Methanol; Nicotinamide; Nicotinamide mononucleotide; Thiamine; Protoheme; Biliverdin; Carbon monoxide.